phaeogem Thalassiosira pseudonana: pyrimidine ribonucleosides salvage I
Organism: Thalassiosira pseudonana
3 reactions and 7 genes.

- H+ + H2O + cytidine => uridine + ammonium in the cytosol. Cytidine aminohydrolase, encoded by (THAPSDRAFT_3228) or (THAPSDRAFT_7794).
- ATP + uridine => H+ + UMP + ADP in the cytosol. ATP:uridine 5'-phosphotransferase, encoded by (THAPSDRAFT_41166) or (THAPSDRAFT_4376) or (THAPSDRAFT_32684) or (THAPSDRAFT_38510 and THAPSDRAFT_9447).
- cytidine + ATP => CMP + ADP + H+ in the cytosol. ATP:cytidine 5'-phosphotransferase, encoded by (THAPSDRAFT_41166) or (THAPSDRAFT_4376) or (THAPSDRAFT_32684) or (THAPSDRAFT_38510 and THAPSDRAFT_9447).